AGORA2 Bacillus amyloliquefaciens Y2: Pentose phosphate pathway
Organism: Bacillus amyloliquefaciens Y2
26 reactions and 20 genes.

1. Deoxyribokinase (DRBK), EC 2.7.1.15
   ATP + 2-deoxy-D-ribose => 2-deoxy-D-ribose 5-phosphate(2-) + ADP + H+  (cytosol)
   Genes: MUS_RS18285
   Rhea 30874; KEGG R02750; MetaNetX MNXR97781

2. 2-Deoxy-D-ribose-5-phosphate acetaldehyde-lyase (DRPAr), EC 4.1.2.4
   2-deoxy-D-ribose 5-phosphate(2-) <=> Acetaldehyde + Glyceraldehyde 3-phosphate  (cytosol)
   Genes: MUS_RS19970
   MetaNetX MNXR50871

3. 2-dehydro-3-deoxy-D-gluconate-6-phosphate (EDA_R), EC 4.1.2.14
   2-Dehydro-3-deoxy-D-gluconate 6-phosphate <=> Glyceraldehyde 3-phosphate + Pyruvate  (cytosol)
   Genes: MUS_RS10260 and MUS_RS10260
   MetaNetX MNXR55318

4. Transaldolase (TALA), EC 2.2.1.2
   Glyceraldehyde 3-phosphate + Sedoheptulose 7-phosphate <=> D-Erythrose 4-phosphate + D-Fructose 6-phosphate  (cytosol)
   Genes: MUS_RS18880
   KEGG R01827; MetaNetX MNXR104715

5. Sedoheptulose 1,7-bisphosphate D-glyceraldehyde-3-phosphate-lyase (FBA3), EC 4.1.2.13
   Sedoheptulose 1,7-bisphosphate <=> Dihydroxyacetone phosphate + D-Erythrose 4-phosphate  (cytosol)
   Genes: MUS_RS18885
   MetaNetX MNXR2186

6. Transketolase (TKT2), EC 2.2.1.1
   D-Erythrose 4-phosphate + D-xylulose 5-phosphate(2-) <=> D-Fructose 6-phosphate + Glyceraldehyde 3-phosphate  (cytosol)
   Genes: MUS_RS10125
   KEGG R01830; MetaNetX MNXR104869

7. Transketolase (TKT1), EC 2.2.1.1
   alpha-D-Ribose 5-phosphate + D-xylulose 5-phosphate(2-) <=> Glyceraldehyde 3-phosphate + Sedoheptulose 7-phosphate  (cytosol)
   Genes: MUS_RS10125
   MetaNetX MNXR104868

8. ATPSedoheptulose 7-phosphate 1-phosphotransferase (PFK_3), EC 2.7.1.11
   ATP + Sedoheptulose 7-phosphate => ADP + H+ + Sedoheptulose 1,7-bisphosphate  (cytosol)
   Genes: MUS_RS14830
   MetaNetX MNXR4174

9. 2-Deoxy-D-Ribose 1-Phosphate 1, 5-Phosphomutase Ec:5.4.2.7 (r0570)
   2-Deoxy-D-ribose 1-phosphate <=> 2-deoxy-D-ribose 5-phosphate(2-)  (cytosol)
   Genes: MUS_RS12205
   MetaNetX MNXR4396

10. beta-D-Glucose-6-phosphateNADP+ 1-oxoreductase (G6PBDH), EC 1.1.1.49
   beta-D-glucose 6-phosphate + NADP+ <=> 6-phospho-D-glucono-1,5-lactone + H+ + NADPH  (cytosol)
   Genes: MUS_RS12480
   MetaNetX MNXR2456

11. 6-Phosphogluconolactonase (PGL), EC 3.1.1.31
   6-phospho-D-glucono-1,5-lactone + H2O => 6-Phospho-D-gluconate + H+  (cytosol)
   Genes: MUS_RS06540
   Rhea 12559; KEGG R02035; MetaNetX MNXR102539

12. Phosphogluconate Dehydrogenase (GND), EC 1.1.1.351, 1.1.1.44
   6-Phospho-D-gluconate + NADP+ => CO2 + NADPH + D-ribulose 5-phosphate(2-)  (cytosol)
   Genes: MUS_RS12485
   Rhea 10119; KEGG R01528; MetaNetX MNXR100389

13. Ribulose 5-Phosphate 3-Epimerase (RPE), EC 5.1.3.1
   D-ribulose 5-phosphate(2-) <=> D-xylulose 5-phosphate(2-)  (cytosol)
   Genes: MUS_RS08105
   KEGG R01529; MetaNetX MNXR104083

14. Ribose-5-Phosphate Isomerase (RPI), EC 5.3.1.6
   alpha-D-Ribose 5-phosphate <=> D-ribulose 5-phosphate(2-)  (cytosol)
   Genes: MUS_RS18785
   MetaNetX MNXR104084

15. phosphogluconate dehydrogenase, NAD-dependent (GND2)
   6-Phospho-D-gluconate + NAD+ => CO2 + NADH + D-ribulose 5-phosphate(2-)  (cytosol)
   Genes: MUS_RS12485
   MetaNetX MNXR22552

16. glucose 6-phosphate dehydrogenase (G6PDH2)
   D-Glucose 6-phosphate + NADP+ => 6-phospho-D-glucono-1,5-lactone + H+ + NADPH  (cytosol)
   Genes: MUS_RS12480

17. beta-D-Glucose:NAD+ 1-oxoreductase (GNOX), EC 1.1.1.47
   beta D-glucose + NAD+ <=> Gluconolactone + H+ + NADH  (cytosol)
   Genes: MUS_RS01490 or MUS_RS02015
   MetaNetX MNXR14840

18. D-Glucono-1,5-lactone lactonohydrolase (G15LACH), EC 3.1.1.17
   Gluconolactone + H2O <=> D-gluconate + H+  (cytosol)
   Genes: MUS_RS16885
   MetaNetX MNXR5689

19. gluconokinase (GNK), EC 2.7.1.12
   ATP + D-gluconate => 6-Phospho-D-gluconate + ADP + H+  (cytosol)
   Genes: MUS_RS17365
   Rhea 19436; KEGG R01737; MetaNetX MNXR100390

20. beta-D-Glucose:NADP+ 1-oxoreductase (GNOXy), EC 1.1.1.47
   beta D-glucose + NADP+ <=> Gluconolactone + H+ + NADPH  (cytosol)
   Genes: MUS_RS02015 or MUS_RS01490
   MetaNetX MNXR6068

21. Phosphopentomutase (PPM), EC 5.4.2.-, 5.4.2.2, 5.4.2.7
   alpha-D-Ribose 1-phosphate <=> alpha-D-Ribose 5-phosphate  (cytosol)
   Genes: MUS_RS12205
   MetaNetX MNXR103115

22. Phosphoribosylpyrophosphate Synthetase (PRPPS), EC 2.7.6.1
   ATP + alpha-D-Ribose 5-phosphate <=> AMP + H+ + 5-Phospho-alpha-D-ribose 1-diphosphate  (cytosol)
   Genes: MUS_RS00295
   MetaNetX MNXR103215

23. Ribokinase (RBK), EC 2.7.1.15
   ATP + D-ribose => ADP + H+ + alpha-D-Ribose 5-phosphate  (cytosol)
   Genes: MUS_RS18285
   MetaNetX MNXR103431

24. D-Ribulokinase (RBK_D), EC 2.7.1.47
   ATP + D-ribulose => ADP + H+ + D-ribulose 5-phosphate(2-)  (cytosol)
   Genes: MUS_RS14625

25. L-ribulokinase (L-ribulose) (RBK_L1), EC 2.7.1.16
   ATP + L-Ribulose => ADP + H+ + L-Ribulose 5-phosphate  (cytosol)
   Genes: MUS_RS14625
   MetaNetX MNXR5448

26. Xylulokinase (XYLK), EC 2.7.1.17
   ATP + D-xylulose => ADP + H+ + D-xylulose 5-phosphate(2-)  (cytosol)
   Genes: MUS_RS09930
   KEGG R01639; MetaNetX MNXR105255

Genes: MUS_RS18285, MUS_RS19970, MUS_RS10260, MUS_RS18885, MUS_RS16885, MUS_RS12480, MUS_RS12485, MUS_RS17365, MUS_RS01490, MUS_RS02015, MUS_RS14830, MUS_RS06540, MUS_RS12205, MUS_RS00295, MUS_RS14625, MUS_RS08105, MUS_RS18785, MUS_RS18880, MUS_RS10125, MUS_RS09930